A KEGG organism pathway
Organism: Flammeovirgaceae bacterium (Prokaryotes > Bacteria > Bacteroidota > unclassified Flammeovirgaceae) (part 3 of 3)
Projected from a reference pathway through KEGG orthologs, so not all of it need apply to this organism.

Further reactions
sn-Glycerol 3-phosphate <=> 1-Acyl-sn-glycerol 3-phosphate. sn-Glycerol 3-phosphate + Acyl-CoA <=> 1-Acyl-sn-glycerol 3-phosphate + CoA (R00851, EC 2.3.1.15). Catalysed by glycerol-3-phosphate O-acyltransferase: D770_08620; glycerol-3-phosphate O-acyltransferase / dihydroxyacetone phosphate acyltransferase: D770_03870.
D-Ribulose 5-phosphate <=> D-Xylulose 5-phosphate (R01529, EC 5.1.3.1). Catalysed by ribulose-phosphate 3-epimerase: D770_02880.
2-Polyprenyl-6-methoxy-1,4-benzoquinone <=> 2-Polyprenyl-3-methyl-6-methoxy-1,4-benzoquinone. 2-Polyprenyl-6-methoxy-1,4-benzoquinone + S-Adenosyl-L-methionine <=> 2-Polyprenyl-3-methyl-6-methoxy-1,4-benzoquinone + S-Adenosyl-L-homocysteine (R08774). Catalysed by demethylmenaquinone methyltransferase / 2-methoxy-6-polyprenyl-1,4-benzoquinol methylase: D770_07925.
D-Fructose 6-phosphate <=> D-Fructose 1,6-bisphosphate. ATP + D-Fructose 6-phosphate <=> ADP + D-Fructose 1,6-bisphosphate (R00756, EC 2.7.1.11). Catalysed by 6-phosphofructokinase 1: D770_03760; 6-phosphofructokinase 2: D770_15300.
D-Fructose 1,6-bisphosphate <=> Glycerone phosphate + D-Glyceraldehyde 3-phosphate (R01068, EC 4.1.2.13). Catalysed by fructose-bisphosphate aldolase, class II: D770_03285, D770_20075; fructose-bisphosphate aldolase, class I: D770_11805.
D-Glyceraldehyde 3-phosphate <=> Glycerone phosphate (R01015, EC 5.3.1.1). Catalysed by triosephosphate isomerase (TIM): D770_16605.
D-Glyceraldehyde 3-phosphate <=> 3-Phospho-D-glyceroyl phosphate. D-Glyceraldehyde 3-phosphate + Orthophosphate + NAD+ <=> 3-Phospho-D-glyceroyl phosphate + NADH + H+ (R01061, EC 1.2.1.12). Catalysed by glyceraldehyde 3-phosphate dehydrogenase (phosphorylating): D770_04575.
D-Glyceraldehyde 3-phosphate + D-Fructose 6-phosphate <=> D-Erythrose 4-phosphate + D-Xylulose 5-phosphate. D-Fructose 6-phosphate + D-Glyceraldehyde 3-phosphate <=> D-Erythrose 4-phosphate + D-Xylulose 5-phosphate (R01067, EC 2.2.1.1). Catalysed by transketolase: D770_14300, D770_14305, D770_24420, D770_24425.
D-Glyceraldehyde 3-phosphate + Sedoheptulose 7-phosphate <=> D-Xylulose 5-phosphate + D-Ribose 5-phosphate. Sedoheptulose 7-phosphate + D-Glyceraldehyde 3-phosphate <=> D-Ribose 5-phosphate + D-Xylulose 5-phosphate (R01641, EC 2.2.1.1). Catalysed by transketolase: D770_14300, D770_14305, D770_24420, D770_24425.
D-Ribose 5-phosphate <=> 5-Phospho-alpha-D-ribose 1-diphosphate. ATP + D-Ribose 5-phosphate <=> AMP + 5-Phospho-alpha-D-ribose 1-diphosphate (R01049, EC 2.7.6.1). Catalysed by ribose-phosphate pyrophosphokinase: D770_00050, D770_19230.
D-Ribose 5-phosphate <=> D-Ribulose 5-phosphate (R01056, EC 5.3.1.6). Catalysed by ribose 5-phosphate isomerase B: D770_16050, D770_22955.
D-Glyceraldehyde 3-phosphate + Sedoheptulose 7-phosphate <=> D-Erythrose 4-phosphate + D-Fructose 6-phosphate. Sedoheptulose 7-phosphate + D-Glyceraldehyde 3-phosphate <=> D-Erythrose 4-phosphate + D-Fructose 6-phosphate (R08575, EC 2.2.1.2). Catalysed by transaldolase: D770_07515.
D-Fructose 6-phosphate <=> D-Fructose 1,6-bisphosphate. D-Fructose 1,6-bisphosphate + H2O <=> D-Fructose 6-phosphate + Orthophosphate (R00762, EC 3.1.3.11). Catalysed by fructose-1,6-bisphosphatase I: D770_07950; fructose-1,6-bisphosphatase III: D770_01990.
2-Oxoadipate <=> Glutaryl-CoA. 2-Oxoadipate + CoA + NAD+ <=> Glutaryl-CoA + CO2 + NADH + H+ (R01933, EC 1.2.1.-). Catalysed by dihydrolipoyl dehydrogenase: D770_09845, D770_11135; 2-oxoglutarate dehydrogenase E2 component (dihydrolipoamide succinyltransferase): D770_06600, D770_11130.
Glutaryl-CoA <=> Crotonoyl-CoA. Glutaryl-CoA + Electron-transferring flavoprotein <=> Crotonoyl-CoA + Reduced electron-transferring flavoprotein + CO2 (R02488, EC 1.3.8.6). Catalysed by glutaryl-CoA dehydrogenase: D770_26435.
Indole <=> L-Tryptophan. L-Serine + Indole <=> L-Tryptophan + H2O (R00674, EC 4.2.1.20). Catalysed by tryptophan synthase alpha chain: D770_07470; tryptophan synthase beta chain: D770_07475.
L-Arginine <=> Urea + L-Ornithine. L-Arginine + H2O <=> L-Ornithine + Urea (R00551, EC 3.5.3.1). Catalysed by arginase: D770_06525.
L-Arginine <=> Agmatine. L-Arginine <=> Agmatine + CO2 (R00566, EC 4.1.1.19). Catalysed by arginine decarboxylase: D770_06530.
Agmatine <=> Putrescine. Agmatine + H2O <=> Putrescine + Urea (R01157, EC 3.5.3.11). Catalysed by agmatinase: D770_01735.
Agmatine <=> N1-[(S)-3-amino-3-carboxypropyl]agmatine. N1-[(S)-3-amino-3-carboxypropyl]agmatine + NADP+ + H2O <=> Agmatine + L-Aspartate 4-semialdehyde + NADPH + H+ (R13291, EC 1.5.1.55). Catalysed by carboxyaminopropylagmatine dehydrogenase: D770_15445.
N1-[(S)-3-amino-3-carboxypropyl]agmatine <=> N1-(3-Aminopropyl)agmatine. N1-[(S)-3-amino-3-carboxypropyl]agmatine <=> N1-(3-Aminopropyl)agmatine + CO2 (R13284, EC 4.1.1.127). Catalysed by carboxyaminopropylagmatine decarboxylase: D770_15440.
Propanoyl-CoA <=> (S)-Methylmalonyl-CoA. ATP + Propanoyl-CoA + HCO3- <=> ADP + Orthophosphate + (S)-Methylmalonyl-CoA (R01859, EC 6.4.1.3). Catalysed by propionyl-CoA carboxylase beta subunit: D770_12760.
Prephenate <=> 3-(4-Hydroxyphenyl)pyruvate. Prephenate + NAD+ <=> 3-(4-Hydroxyphenyl)pyruvate + CO2 + NADH + H+ (R01728, EC 1.3.1.12). Catalysed by prephenate dehydrogenase: D770_25595.
Isocitrate <=> 2-Oxoglutarate. Isocitrate + NAD+ <=> 2-Oxoglutarate + CO2 + NADH + H+ (R00709, EC 1.1.1.41). Catalysed by isocitrate dehydrogenase (NAD+): D770_12380.
Isocitrate <=> Oxalosuccinate. Isocitrate + NADP+ <=> Oxalosuccinate + NADPH + H+ (R01899, EC 1.1.1.42). Catalysed by isocitrate dehydrogenase: D770_08155.
Oxalosuccinate <=> 2-Oxoglutarate. Oxalosuccinate <=> 2-Oxoglutarate + CO2 (R00268, EC 1.1.1.42). Catalysed by isocitrate dehydrogenase: D770_08155.
(S)-Malate <=> Fumarate. (S)-Malate <=> Fumarate + H2O (R01082, EC 4.2.1.2). Catalysed by fumarate hydratase, class II: D770_15950.
D-Glucose 1-phosphate <=> alpha-D-Glucose 6-phosphate (R00959, EC 5.4.2.2). Catalysed by phosphoglucomutase: D770_26220.
alpha-D-Glucose 6-phosphate <=> beta-D-Glucose 6-phosphate (R02739, EC 5.3.1.9). Catalysed by glucose-6-phosphate isomerase: D770_04635; glucose/mannose-6-phosphate isomerase: D770_13625.
beta-D-Glucose 6-phosphate <=> D-Glucono-1,5-lactone 6-phosphate. beta-D-Glucose 6-phosphate + NADP+ <=> D-Glucono-1,5-lactone 6-phosphate + NADPH + H+ (R02736, EC 1.1.1.363, 1.1.1.49). Catalysed by glucose-6-phosphate 1-dehydrogenase: D770_22950.
D-Glucono-1,5-lactone 6-phosphate <=> 6-Phospho-D-gluconate. D-Glucono-1,5-lactone 6-phosphate + H2O <=> 6-Phospho-D-gluconate (R02035, EC 3.1.1.31). Catalysed by 6-phosphogluconolactonase: D770_22945; 6-phosphogluconolactonase: D770_25045.
6-Phospho-D-gluconate <=> D-Ribulose 5-phosphate. 6-Phospho-D-gluconate + NADP+ <=> D-Ribulose 5-phosphate + CO2 + NADPH + H+ (R01528, EC 1.1.1.44). Catalysed by 6-phosphogluconate dehydrogenase: D770_04645.
6-Phospho-D-gluconate <=> D-Ribulose 5-phosphate. 6-Phospho-D-gluconate + NAD+ <=> D-Ribulose 5-phosphate + CO2 + NADH + H+ (R10221, EC 1.1.1.343). Catalysed by 6-phosphogluconate dehydrogenase: D770_04645.
beta-D-Glucose 6-phosphate <=> D-Glucono-1,5-lactone 6-phosphate. beta-D-Glucose 6-phosphate + NAD+ <=> D-Glucono-1,5-lactone 6-phosphate + NADH + H+ (R10907, EC 1.1.1.363). Catalysed by glucose-6-phosphate 1-dehydrogenase: D770_22950.
alpha-D-Glucose 6-phosphate <=> beta-D-Fructose 6-phosphate (R02740, EC 5.3.1.9). Catalysed by glucose-6-phosphate isomerase: D770_04635; glucose/mannose-6-phosphate isomerase: D770_13625.
alpha-D-Glucose 6-phosphate <=> D-Fructose 6-phosphate (R13199, EC 5.3.1.9). Catalysed by glucose-6-phosphate isomerase: D770_04635; glucose/mannose-6-phosphate isomerase: D770_13625.
D-Glucose 1-phosphate <=> D-Glucose 6-phosphate (R08639, EC 5.4.2.2). Catalysed by phosphoglucomutase: D770_26220.
D-Glucose 6-phosphate <=> D-Glucose. ATP + D-Glucose <=> ADP + D-Glucose 6-phosphate (R00299, EC 2.7.1.2). Catalysed by glucokinase: D770_03275, D770_07695, D770_19915, D770_23770.
D-Glucono-1,5-lactone <=> D-Gluconic acid. D-Glucono-1,5-lactone + H2O <=> D-Gluconic acid (R01519, EC 3.1.1.17). Catalysed by gluconolactonase: D770_08515.
D-Glucose <=> D-Glucono-1,5-lactone. D-Glucose + Ubiquinone <=> D-Glucono-1,5-lactone + Ubiquinol (R06620, EC 1.1.5.2). Catalysed by quinoprotein glucose dehydrogenase: D770_11190, D770_14460, D770_22495, D770_24010.
D-Glucose 6-phosphate <=> D-Fructose 6-phosphate (R00771, EC 5.3.1.9). Catalysed by glucose-6-phosphate isomerase: D770_04635; glucose/mannose-6-phosphate isomerase: D770_13625.
1D-myo-Inositol 3-phosphate <=> myo-Inositol. 1D-myo-Inositol 3-phosphate + H2O <=> myo-Inositol + Orthophosphate (R01187, EC 3.1.3.25). Catalysed by myo-inositol-1(or 4)-monophosphatase: D770_17320.
myo-Inositol <=> 2,4,6/3,5-Pentahydroxycyclohexanone. myo-Inositol + NAD+ <=> 2,4,6/3,5-Pentahydroxycyclohexanone + NADH + H+ (R01183, EC 1.1.1.18). Catalysed by myo-inositol 2-dehydrogenase / D-chiro-inositol 1-dehydrogenase: D770_02445.
Starch <=> D-Glucose 1-phosphate. Starch + Orthophosphate <=> Amylose + D-Glucose 1-phosphate (R02111, EC 2.4.1.1). Catalysed by glycogen phosphorylase: D770_20185.
Starch <=> Maltose + Dextrin. Starch <=> Dextrin + Maltose (R02112, EC 3.2.1.1). Catalysed by maltose alpha-D-glucosyltransferase / alpha-amylase: D770_03305, D770_23540.
Maltodextrin <=> Maltose. Maltodextrin + H2O <=> Maltose (R11262, EC 3.2.1.1). Catalysed by maltose alpha-D-glucosyltransferase / alpha-amylase: D770_03305, D770_23540.
alpha,alpha-Trehalose <=> D-Glucose. alpha,alpha-Trehalose + H2O <=> 2 D-Glucose (R00010, EC 3.2.1.28). Catalysed by alpha,alpha-trehalase: D770_02315, D770_03365, D770_12530.
L-Homoserine <=> O-Succinyl-L-homoserine. Succinyl-CoA + L-Homoserine <=> CoA + O-Succinyl-L-homoserine (R01777, EC 2.3.1.46). Catalysed by homoserine O-acetyltransferase/O-succinyltransferase: D770_16120.
Succinate <=> Succinyl-CoA. ATP + Succinate + CoA <=> ADP + Orthophosphate + Succinyl-CoA (R00405, EC 6.2.1.5). Catalysed by succinyl-CoA synthetase alpha subunit: D770_10900; succinyl-CoA synthetase beta subunit: sucC (D770_04620).
Succinate <=> Fumarate. Quinone + Succinate <=> Hydroquinone + Fumarate (R02164, EC 1.3.5.1). Catalysed by succinate dehydrogenase flavoprotein subunit: sdhA (D770_06670); succinate dehydrogenase iron-sulfur subunit: D770_06675; succinate dehydrogenase cytochrome b subunit: D770_06665.
L-Threonine <=> Glycine. L-Threonine <=> Glycine + Acetaldehyde (R00751, EC 4.1.2.48). Catalysed by threonine aldolase: D770_09830.
L-Threonine <=> 2-Oxobutanoate. L-Threonine <=> 2-Oxobutanoate + Ammonia (R00996, EC 4.3.1.19). Catalysed by threonine dehydratase: D770_16835, D770_26310.
(3R,2'S)-Myxol 2'-alpha-L-fucoside <=> (3S,2'S)-4-Ketomyxol 2'-alpha-L-fucoside. (3R,2'S)-Myxol 2'-alpha-L-fucoside + 2 Reduced acceptor + 2 Oxygen <=> (3S,2'S)-4-Ketomyxol 2'-alpha-L-fucoside + 2 Acceptor + 3 H2O (R07557, EC 1.14.99.64). Catalysed by beta-carotene/zeaxanthin 4-ketolase: D770_17135.
Links Echinenone and 3'-Hydroxyechinenone. Echinenone + 2 Reduced ferredoxin + H+ + Oxygen <=> 3'-Hydroxyechinenone + 2 Oxidized ferredoxin + H2O (R07561, EC 1.14.15.24). Catalysed by beta-carotene 3-hydroxylase: D770_17105.
Links 3'-Hydroxyechinenone and Phoenicoxanthin. 3'-Hydroxyechinenone + 2 Reduced acceptor + 2 Oxygen <=> Phoenicoxanthin + 2 Acceptor + 3 H2O (R07566, EC 1.14.99.64). Catalysed by beta-carotene/zeaxanthin 4-ketolase: D770_17135.
Links 3'-Hydroxyechinenone and Adonixanthin. 3'-Hydroxyechinenone + 2 Reduced ferredoxin + H+ + Oxygen <=> Adonixanthin + 2 Oxidized ferredoxin + H2O (R07569, EC 1.14.15.24). Catalysed by beta-carotene 3-hydroxylase: D770_17105.
Adonixanthin <=> Astaxanthin. Adonixanthin + 2 Reduced acceptor + 2 Oxygen <=> Astaxanthin + 2 Acceptor + 3 H2O (R07573, EC 1.14.99.64). Catalysed by beta-carotene/zeaxanthin 4-ketolase: D770_17135.
Echinenone <=> 3-Hydroxyechinenone. Echinenone + 2 Reduced ferredoxin + H+ + Oxygen <=> 3-Hydroxyechinenone + 2 Oxidized ferredoxin + H2O (R07562, EC 1.14.15.24). Catalysed by beta-carotene 3-hydroxylase: D770_17105.
3-Hydroxyechinenone <=> Phoenicoxanthin. 3-Hydroxyechinenone + 2 Reduced acceptor + 2 Oxygen <=> Phoenicoxanthin + 2 Acceptor + 3 H2O (R07567, EC 1.14.99.63). Catalysed by beta-carotene/zeaxanthin 4-ketolase: D770_17135.
3-Hydroxyechinenone <=> Adonixanthin. 3-Hydroxyechinenone + 2 Reduced ferredoxin + H+ + Oxygen <=> Adonixanthin + 2 Oxidized ferredoxin + H2O (R07570, EC 1.14.15.24). Catalysed by beta-carotene 3-hydroxylase: D770_17105.
Zeaxanthin <=> Adonixanthin. Zeaxanthin + 2 Reduced acceptor + 2 Oxygen <=> Adonixanthin + 2 Acceptor + 3 H2O (R07571, EC 1.14.99.64). Catalysed by beta-carotene/zeaxanthin 4-ketolase: D770_17135.
Links beta-Cryptoxanthin and 3'-Hydroxyechinenone. beta-Cryptoxanthin + 2 Reduced acceptor + 2 Oxygen <=> 3'-Hydroxyechinenone + 2 Acceptor + 3 H2O (R07564, EC 1.14.99.63). Catalysed by beta-carotene/zeaxanthin 4-ketolase: D770_17135.
beta-Cryptoxanthin <=> 3-Hydroxyechinenone. beta-Cryptoxanthin + 2 Reduced acceptor + 2 Oxygen <=> 3-Hydroxyechinenone + 2 Acceptor + 3 H2O (R07565, EC 1.14.99.64). Catalysed by beta-carotene/zeaxanthin 4-ketolase: D770_17135.
Penicillin <=> 6-Aminopenicillanate. Penicillin + H2O <=> Carboxylate + 6-Aminopenicillanate (R02170, EC 3.5.1.11). Catalysed by penicillin G amidase: D770_24130.
Penicillin <=> Penicilloic acid. Penicillin + H2O <=> Penicilloic acid (R06363, EC 3.5.2.6). Catalysed by beta-lactamase class A: D770_18840.
Fe-coproporphyrin III <=> Coproporphyrin III. Fe-coproporphyrin III + 2 H+ <=> Coproporphyrin III + Fe2+ (R11329, EC 4.99.1.9). Catalysed by protoporphyrin/coproporphyrin ferrochelatase: hemH.
Aminofructose 6-phosphate <=> Iminoerythrose 4-phosphate. Aminofructose 6-phosphate + D-Ribose 5-phosphate <=> Iminoerythrose 4-phosphate + Sedoheptulose 7-phosphate (R06590, EC 2.2.1.1). Catalysed by transketolase: D770_14300, D770_14305, D770_24420, D770_24425.
4,4'-Diaponeurosporene <=> 4,4'-Diaponeurosporenic acid. 4,4'-Diaponeurosporene + 3 Reduced acceptor + 3 Oxygen <=> 4,4'-Diaponeurosporenic acid + 3 Acceptor + 4 H2O (R07654). Catalysed by diapolycopene oxygenase: D770_12865.
4,4'-Diapolycopene <=> 4,4'-Diapolycopenedial. 4,4'-Diapolycopene + 4 Reduced acceptor + 4 Oxygen <=> 4,4'-Diapolycopenedial + 4 Acceptor + 6 H2O (R09671, EC 1.14.99.44). Catalysed by diapolycopene oxygenase: D770_12865.
AMP <=> ADP. ATP + AMP <=> 2 ADP (R00127, EC 2.7.4.3). Catalysed by adenylate kinase: D770_10815.
IMP <=> 1-(5'-Phosphoribosyl)-5-formamido-4-imidazolecarboxamide. IMP + H2O <=> 1-(5'-Phosphoribosyl)-5-formamido-4-imidazolecarboxamide (R01127, EC 3.5.4.10). Catalysed by phosphoribosylaminoimidazolecarboxamide formyltransferase / IMP cyclohydrolase: purH (D770_17530).
IMP <=> Xanthosine 5'-phosphate. IMP + NAD+ + H2O <=> Xanthosine 5'-phosphate + NADH + H+ (R01130, EC 1.1.1.205). Catalysed by IMP dehydrogenase: D770_01015, D770_14075.
Xanthosine 5'-phosphate <=> Xanthine. Xanthosine 5'-phosphate + Diphosphate <=> Xanthine + 5-Phospho-alpha-D-ribose 1-diphosphate (R02142, EC 2.4.2.8). Catalysed by hypoxanthine phosphoribosyltransferase: D770_10810.
Xanthosine 5'-phosphate <=> Xanthosine. Xanthosine 5'-phosphate + H2O <=> Xanthosine + Orthophosphate (R02719, EC 3.1.3.5). Catalysed by 5'-nucleotidase: D770_19320; 5'-nucleotidase: D770_01250; 5'/3'-nucleotidase: D770_00475, surE (D770_25075).
Xanthosine <=> Xanthine. Xanthosine + Orthophosphate <=> Xanthine + alpha-D-Ribose 1-phosphate (R02297, EC 2.4.2.1). Catalysed by purine-nucleoside phosphorylase: D770_06125.
L-Asparagine <=> L-Aspartate. ATP + L-Aspartate + Ammonia <=> AMP + Diphosphate + L-Asparagine (R00483, EC 6.3.1.1). Catalysed by aspartate--ammonia ligase: D770_21045.
L-Asparagine <=> L-Aspartate. L-Asparagine + H2O <=> L-Aspartate + Ammonia (R00485, EC 3.5.1.1). Catalysed by L-asparaginase: D770_05660; L-asparaginase / beta-aspartyl-peptidase: D770_15550.
Sulfate <=> Adenylyl sulfate. ATP + Sulfate <=> Diphosphate + Adenylyl sulfate (R00529, EC 2.7.7.4). Catalysed by sulfate adenylyltransferase subunit 1: D770_08285; sulfate adenylyltransferase subunit 2: D770_08290.
L-Asparagine <=> L-Aspartate. ATP + L-Aspartate + L-Glutamine + H2O <=> AMP + Diphosphate + L-Asparagine + L-Glutamate (R00578, EC 6.3.5.4). Catalysed by asparagine synthase (glutamine-hydrolysing): D770_00800, D770_13580, D770_16340, D770_17670, asnB (D770_22355).
N-Acetylornithine <=> L-Ornithine. N-Acetylornithine + H2O <=> Acetate + L-Ornithine (R00669, EC 3.5.1.16). Catalysed by acetylornithine deacetylase: D770_20815.
(S)-Lactate <=> Pyruvate. (S)-Lactate + NAD+ <=> Pyruvate + NADH + H+ (R00703, EC 1.1.1.27). Catalysed by L-lactate dehydrogenase: D770_20890.
5-Phosphoribosylamine <=> 5-Phospho-alpha-D-ribose 1-diphosphate. 5-Phosphoribosylamine + Diphosphate + L-Glutamate <=> L-Glutamine + 5-Phospho-alpha-D-ribose 1-diphosphate + H2O (R01072, EC 2.4.2.14). Catalysed by amidophosphoribosyltransferase: D770_19705.
L-Leucine <=> 4-Methyl-2-oxopentanoate. L-Leucine + H2O + NAD+ <=> 4-Methyl-2-oxopentanoate + Ammonia + NADH + H+ (R01088, EC 1.4.1.9). Catalysed by leucine dehydrogenase: D770_12395.
L-Leucine <=> 4-Methyl-2-oxopentanoate. L-Leucine + 2-Oxoglutarate <=> 4-Methyl-2-oxopentanoate + L-Glutamate (R01090, EC 2.6.1.42). Catalysed by branched-chain amino acid aminotransferase: D770_11235, D770_14870, D770_18070, D770_26285.
alpha-D-Glucose <=> beta-D-Glucose (R01602, EC 5.1.3.3). Catalysed by aldose 1-epimerase: D770_14240, D770_23730.
beta-D-Glucose <=> beta-D-Glucose 6-phosphate. ATP + beta-D-Glucose <=> ADP + beta-D-Glucose 6-phosphate (R01600, EC 2.7.1.2). Catalysed by glucokinase: D770_03275, D770_07695, D770_19915, D770_23770.
Apo-[acyl-carrier protein] <=> Acyl-carrier protein. CoA + Apo-[acyl-carrier protein] <=> Adenosine 3',5'-bisphosphate + Acyl-carrier protein (R01625, EC 2.7.8.7). Catalysed by holo-[acyl-carrier protein] synthase: D770_07430.
alpha-D-Glucose <=> alpha-D-Glucose 6-phosphate. ATP + alpha-D-Glucose <=> ADP + alpha-D-Glucose 6-phosphate (R01786, EC 2.7.1.2). Catalysed by glucokinase: D770_03275, D770_07695, D770_19915, D770_23770.
N-Acetylornithine <=> N-Acetyl-L-glutamate 5-semialdehyde. N-Acetylornithine + 2-Oxoglutarate <=> N-Acetyl-L-glutamate 5-semialdehyde + L-Glutamate (R02283, EC 2.6.1.11). Catalysed by acetylornithine/N-succinyldiaminopimelate aminotransferase: D770_20795.
Bilirubin beta-diglucuronide <=> D-Urobilinogen. Bilirubin beta-diglucuronide + 2 H2O + 3 Reduced acceptor <=> D-Urobilinogen + 2 D-Glucuronate + 3 Acceptor (R04979, EC 3.2.1.31). Catalysed by beta-glucuronidase: D770_03930.
Prunasin <=> Mandelonitrile. Prunasin + H2O <=> Mandelonitrile + D-Glucose (R02558, EC 3.2.1.21). Catalysed by beta-glucosidase: D770_00540, D770_13110, D770_13175, D770_15855, D770_25555, D770_26730; beta-glucosidase: D770_15880.
Long-chain acyl-CoA <=> Long-chain alcohol. Long-chain acyl-CoA + 2 NADPH + 2 H+ <=> Long-chain alcohol + 2 NADP+ + CoA (R10104, EC 1.2.1.84). Catalysed by alcohol-forming fatty acyl-CoA reductase: D770_01355.
Prunasin <=> Amygdalin. Prunasin + D-Glucose <=> Amygdalin + H2O (R02985, EC 3.2.1.21). Catalysed by beta-glucosidase: D770_00540, D770_13110, D770_13175, D770_15855, D770_25555, D770_26730; beta-glucosidase: D770_15880.
(S)-3-Hydroxybutanoyl-CoA <=> Crotonoyl-CoA. (S)-3-Hydroxybutanoyl-CoA <=> Crotonoyl-CoA + H2O (R03026, EC 4.2.1.150, 4.2.1.17). Catalysed by enoyl-CoA hydratase: D770_07980; short-chain-enoyl-CoA hydratase: D770_21690.
5-Phosphoribosylamine <=> 5'-Phosphoribosylglycinamide. ATP + 5-Phosphoribosylamine + Glycine <=> ADP + Orthophosphate + 5'-Phosphoribosylglycinamide (R04144, EC 6.3.4.13). Catalysed by phosphoribosylamine---glycine ligase: D770_08355.
5'-Phosphoribosylglycinamide <=> 5'-Phosphoribosyl-N-formylglycinamide. 10-Formyltetrahydrofolate + 5'-Phosphoribosylglycinamide <=> Tetrahydrofolate + 5'-Phosphoribosyl-N-formylglycinamide (R04325, EC 2.1.2.2). Catalysed by phosphoribosylglycinamide formyltransferase 1: D770_17535.
5'-Phosphoribosyl-N-formylglycinamide <=> 2-(Formamido)-N1-(5'-phosphoribosyl)acetamidine. ATP + 5'-Phosphoribosyl-N-formylglycinamide + L-Glutamine + H2O <=> ADP + Orthophosphate + 2-(Formamido)-N1-(5'-phosphoribosyl)acetamidine + L-Glutamate (R04463, EC 6.3.5.3). Catalysed by phosphoribosylformylglycinamidine synthase: D770_02105.
2-(Formamido)-N1-(5'-phosphoribosyl)acetamidine <=> Aminoimidazole ribotide. ATP + 2-(Formamido)-N1-(5'-phosphoribosyl)acetamidine <=> ADP + Orthophosphate + Aminoimidazole ribotide (R04208, EC 6.3.3.1). Catalysed by phosphoribosylformylglycinamidine cyclo-ligase: D770_16000.
Aminoimidazole ribotide <=> 5-Carboxyamino-1-(5-phospho-D-ribosyl)imidazole. ATP + Aminoimidazole ribotide + HCO3- <=> ADP + Orthophosphate + 5-Carboxyamino-1-(5-phospho-D-ribosyl)imidazole (R07404, EC 6.3.4.18). Catalysed by 5-(carboxyamino)imidazole ribonucleotide synthase: D770_13855.
5-Carboxyamino-1-(5-phospho-D-ribosyl)imidazole <=> 1-(5-Phospho-D-ribosyl)-5-amino-4-imidazolecarboxylate (R07405, EC 5.4.99.18). Catalysed by 5-(carboxyamino)imidazole ribonucleotide mutase: D770_13860.
1-(5-Phospho-D-ribosyl)-5-amino-4-imidazolecarboxylate <=> 1-(5'-Phosphoribosyl)-5-amino-4-(N-succinocarboxamide)-imidazole. ATP + 1-(5-Phospho-D-ribosyl)-5-amino-4-imidazolecarboxylate + L-Aspartate <=> ADP + Orthophosphate + 1-(5'-Phosphoribosyl)-5-amino-4-(N-succinocarboxamide)-imidazole (R04591, EC 6.3.2.6). Catalysed by phosphoribosylaminoimidazole-succinocarboxamide synthase: D770_08410.
1-(5'-Phosphoribosyl)-5-amino-4-(N-succinocarboxamide)-imidazole <=> 1-(5'-Phosphoribosyl)-5-amino-4-imidazolecarboxamide. 1-(5'-Phosphoribosyl)-5-amino-4-(N-succinocarboxamide)-imidazole <=> Fumarate + 1-(5'-Phosphoribosyl)-5-amino-4-imidazolecarboxamide (R04559, EC 4.3.2.2). Catalysed by adenylosuccinate lyase: D770_21510.
1-(5'-Phosphoribosyl)-5-amino-4-imidazolecarboxamide <=> 1-(5'-Phosphoribosyl)-5-formamido-4-imidazolecarboxamide. 10-Formyltetrahydrofolate + 1-(5'-Phosphoribosyl)-5-amino-4-imidazolecarboxamide <=> Tetrahydrofolate + 1-(5'-Phosphoribosyl)-5-formamido-4-imidazolecarboxamide (R04560, EC 2.1.2.3). Catalysed by phosphoribosylaminoimidazolecarboxamide formyltransferase / IMP cyclohydrolase: purH.
(2S,3S)-3-Hydroxy-2-methylbutanoyl-CoA <=> 2-Methylbut-2-enoyl-CoA. (2S,3S)-3-Hydroxy-2-methylbutanoyl-CoA <=> 2-Methylbut-2-enoyl-CoA + H2O (R04204, EC 4.2.1.17). Catalysed by enoyl-CoA hydratase: D770_07980.
2-Octaprenyl-6-methoxy-1,4-benzoquinone <=> 2-Octaprenyl-3-methyl-6-methoxy-1,4-benzoquinone. 2-Octaprenyl-6-methoxy-1,4-benzoquinone + S-Adenosyl-L-methionine <=> 2-Octaprenyl-3-methyl-6-methoxy-1,4-benzoquinone + S-Adenosyl-L-homocysteine (R04990). Catalysed by demethylmenaquinone methyltransferase / 2-methoxy-6-polyprenyl-1,4-benzoquinol methylase: D770_07925.
dTDP-6-deoxy-beta-L-talose <=> dTDP-L-rhamnose (R10279, EC 5.1.3.25). Catalysed by dTDP-L-rhamnose 4-epimerase: D770_00410.
UDP-glucose <=> D-Glucose 1-phosphate. UTP + D-Glucose 1-phosphate <=> Diphosphate + UDP-glucose (R00289, EC 2.7.7.9). Catalysed by UTP--glucose-1-phosphate uridylyltransferase: D770_10325.
UDP-glucose <=> Amylose. UDP-glucose + Amylose <=> UDP + Amylose (R00292, EC 2.4.1.11). Catalysed by glycogen synthase: D770_17665.
D-Fructose <=> D-Fructose 6-phosphate. ATP + D-Fructose <=> ADP + D-Fructose 6-phosphate (R00760, EC 2.7.1.4). Catalysed by fructokinase: D770_23715.
Sucrose <=> D-Fructose. Sucrose + H2O <=> D-Fructose + D-Glucose (R00801, EC 3.2.1.20). Catalysed by alpha-glucosidase: D770_03320, D770_06900, D770_14550, D770_16670, D770_25355.
UDP-glucose <=> alpha,alpha'-Trehalose 6-phosphate. UDP-glucose + alpha-D-Glucose 6-phosphate <=> UDP + alpha,alpha'-Trehalose 6-phosphate (R02737, EC 2.4.1.15). Catalysed by trehalose 6-phosphate synthase/phosphatase: D770_03625.
alpha,alpha'-Trehalose 6-phosphate <=> alpha,alpha-Trehalose. alpha,alpha'-Trehalose 6-phosphate + H2O <=> alpha,alpha-Trehalose + Orthophosphate (R02778, EC 3.1.3.12). Catalysed by trehalose 6-phosphate phosphatase: D770_15290; trehalose 6-phosphate synthase/phosphatase: D770_03625.
(S)-3-Methyl-2-oxopentanoic acid + Enzyme N6-(lipoyl)lysine <=> [Dihydrolipoyllysine-residue (2-methylpropanoyl)transferase] S-(2-methylbutanoyl)dihydrolipoyllysine + CO2 (R04225, EC 1.2.4.4). Catalysed by 2-oxoisovalerate dehydrogenase E1 component: D770_08525, D770_18555.
Prephytoene diphosphate <=> all-trans-Phytoene + Diphosphate (R07270, EC 2.5.1.32). Catalysed by 15-cis-phytoene synthase: D770_17125.
Enzyme N6-(dihydrolipoyl)lysine + NAD+ <=> Enzyme N6-(lipoyl)lysine + NADH + H+ (R07618, EC 1.8.1.4). Catalysed by dihydrolipoyl dehydrogenase: D770_09845, D770_11135.

The pathway described above: Biosynthesis of secondary metabolites - Flammeovirgaceae bacterium
KEGG pathway fbt01110

Modules complete in this genome
Lysine biosynthesis, DAP aminotransferase pathway, aspartate => lysine (M00527)
Valine/isoleucine biosynthesis, pyruvate => valine / 2-oxobutanoate => isoleucine (M00019)
Cysteine biosynthesis, serine => cysteine (M00021)
Tryptophan biosynthesis, chorismate => tryptophan (M00023)
Histidine biosynthesis, PRPP => histidine (M00026)
Pantothenate biosynthesis, valine/L-aspartate => pantothenate (M00119)
Threonine biosynthesis, aspartate => homoserine => threonine (M00018)
Heme biosynthesis, plants and bacteria, glutamate => heme (M00121)
Lycopene biosynthesis, geranylgeranyl-PP => lycopene (M00097)
Leucine biosynthesis, 2-oxoisovalerate => 2-oxoisocaproate (M00432)
dTDP-L-Rha biosynthesis, Glc-1P => dTDP-L-Rha (M00793)
Astaxanthin biosynthesis, beta-carotene => astaxanthin (M01044)
Zeaxanthin biosynthesis, lycopene => beta-carotene => zeaxanthin (M01045)

Related pathways
Glycolysis / Gluconeogenesis; Citrate cycle (TCA cycle); Pentose phosphate pathway; Ascorbate and aldarate metabolism; Ubiquinone and other terpenoid-quinone biosynthesis; Arginine biosynthesis; Purine metabolism; Alanine, aspartate and glutamate metabolism; Glycine, serine and threonine metabolism; Monobactam biosynthesis; Cysteine and methionine metabolism; Valine, leucine and isoleucine degradation; Valine, leucine and isoleucine biosynthesis; Lysine biosynthesis; Penicillin and cephalosporin biosynthesis; Histidine metabolism; Tryptophan metabolism; Phenylalanine, tyrosine and tryptophan biosynthesis; Novobiocin biosynthesis; Cyanoamino acid metabolism; Starch and sucrose metabolism; Streptomycin biosynthesis; Polyketide sugar unit biosynthesis; Acarbose and validamycin biosynthesis; Glycerophospholipid metabolism; alpha-Linolenic acid metabolism; Glyoxylate and dicarboxylate metabolism; Butanoate metabolism; Riboflavin metabolism; Pantothenate and CoA biosynthesis; Porphyrin metabolism; Terpenoid backbone biosynthesis; Carotenoid biosynthesis; Biosynthesis of various plant secondary metabolites
